A KEGG organism pathway
Organism: Campylobacter jejuni subsp. jejuni MTVDSCj20 (Prokaryotes > Bacteria > Campylobacterota > Campylobacter)
Projected from a reference pathway through KEGG orthologs, so not all of it need apply to this organism.

Reactions:
- 2-Hydroxymuconate <=> gamma-Oxalocrotonate (R03966, EC 5.3.2.6). Catalysed by 4-oxalocrotonate tautomerase: MTVDSCj20_0246.
- 2-Hydroxy-5-methyl-cis,cis-muconate <=> 2-Oxo-5-methyl-cis-muconate (R05389, EC 5.3.2.6). Catalysed by 4-oxalocrotonate tautomerase: MTVDSCj20_0246.
- 2-Carboxy-2,5-dihydro-5-oxofuran-2-acetate => 2-Oxo-2,3-dihydrofuran-5-acetate. 2-Carboxy-2,5-dihydro-5-oxofuran-2-acetate <=> 2-Oxo-2,3-dihydrofuran-5-acetate + CO2 (R03470, EC 4.1.1.44). Catalysed by 4-carboxymuconolactone decarboxylase: MTVDSCj20_1514.
- Phenol => 4-Hydroxybenzoate. 4-Hydroxybenzoate <=> Phenol + CO2 (R01238, EC 4.1.1.61). Catalysed by flavin prenyltransferase: ubiX (MTVDSCj20_0777).

This pathway is Degradation of aromatic compounds - Campylobacter jejuni subsp. jejuni MTVDSCj20.
KEGG pathway cjv01220
Class: Pathway map

Microorganisms are known to be capable of degrading diverse chemical substances including man-made chemicals in the environment that are mostly aromatic compounds. This diagram illustrates combination patterns of reaction modules for biodegradation of aromatic compounds, consisting of three main types of ring dihydroxylation modules, followed by meta- or ortho-cleavage modules, together with an optional preprocessing module for converting methyl group to carboxyl group on the aromatic ring.
